Nucleotide salvage pathway in Clostridium sp M62/1
Subsystem of AGORA 1.03 Clostridium sp M62/1, a genome-scale metabolic model of Clostridium sp M62/1. It holds 4 reactions and 3 genes.

- Adenine + 5-Phospho-alpha-D-ribose 1-diphosphate -> AMP + Diphosphate in the cytosol. Adenine Phosphoribosyltransferase (EC 2.4.2.7, 2.4.2.8), encoded by 411486.3.peg.1060.
- Guanine + 5-Phospho-alpha-D-ribose 1-diphosphate -> GMP + Diphosphate in the cytosol. Guanine Phosphoribosyltransferase (EC 2.4.2.22, 2.4.2.7, 2.4.2.8), encoded by 411486.3.peg.1608.
- Hypoxanthine + 5-Phospho-alpha-D-ribose 1-diphosphate -> IMP + Diphosphate in the cytosol. Hypoxanthine Phosphoribosyltransferase (Hypoxanthine) (EC 2.4.2.8), encoded by 411486.3.peg.1608.
- 5-Phospho-alpha-D-ribose 1-diphosphate + uracil -> Diphosphate + UMP in the cytosol. uracil phosphoribosyltransferase (EC 2.4.2.9), encoded by 411486.3.peg.209.